Acidovorax_sp__Leaf84_SEED_model (roschlec/phdproject): Terpenoid backbone biosynthesis
Organism: Acidovorax sp. Leaf84
13 reactions and 13 genes.
The model file names no subsystems; reactions are grouped by the subsystem or pathway that their identifiers have in BiGG, VMH, KEGG or MetaCyc, so a group may be only a fragment of its pathway.

reaction | equation | compartment | EC | gene rule | PMID
rxn04996_c0: dimethyallyl diphosphate:NADP+ oxidoreductase | NADPH + H+ + 1-Hydroxy-2-methyl-2-butenyl 4-diphosphate => H2O + NADP + DMAPP | cytosol_0 | 1.17.1.2 | fig|1736240.5.peg.3384 | -
rxn01213_c0: Dimethylallyl-diphosphate:isopentenyl-diphosphate | Isopentenyldiphosphate + DMAPP => PPi + H+ + Geranyldiphosphate | cytosol_0 | 2.5.1.1 | fig|1736240.5.peg.892 and unknown gene and (fig|1736240.5.peg.892 or fig|1736240.5.peg.2286) and fig|1736240.5.peg.892 | -
rxn01466_c0: Geranyl-diphosphate:isopentenyl-diphosphate geranyltrans-transferase | Isopentenyldiphosphate + Geranyldiphosphate => PPi + H+ + Farnesyldiphosphate | cytosol_0 | 2.5.1.10 | ((fig|1736240.5.peg.892 or fig|1736240.5.peg.2286) and fig|1736240.5.peg.892 and fig|1736240.5.peg.892 and unknown gene) or fig|1736240.5.peg.892 | -
rxn01486_c0: trans trans Farnesyl diphosphate isopentenyl diphosphate farnesyltranstransferase | Isopentenyldiphosphate + Farnesyldiphosphate => PPi + H+ + Geranylgeranyl diphosphate | cytosol_0 | 2.5.1.29 | (fig|1736240.5.peg.892 or fig|1736240.5.peg.2286) or (fig|1736240.5.peg.3621 or fig|1736240.5.peg.3627) | -
rxn09345_c0: Undecaprenyl diphosphate synthase | 8 Isopentenyldiphosphate + Farnesyldiphosphate <=> 8 PPi + 8 H+ + Bactoprenyl diphosphate | cytosol_0 | 2.5.1.31 | fig|1736240.5.peg.1035 | -
rxn03958_c0: 1-Deoxy-D-xylulose-5-phosphate isomeroreductase | NADP + 2-C-methyl-D-erythritol4-phosphate <=> NADPH + H+ + 1-deoxy-D-xylulose5-phosphate | cytosol_0 | 1.1.1.267 | fig|1736240.5.peg.1033 | -
rxn08352_c0: 1-hydroxy-2-methyl-2-(E)-butenyl 4-diphosphate reductase (dmpp) | NADH + H+ + 1-Hydroxy-2-methyl-2-butenyl 4-diphosphate => H2O + NAD + DMAPP | cytosol_0 | 1.17.1.2 | fig|1736240.5.peg.3384 | -
rxn01607_c0: ATP:(R)-mevalonate 5-phosphotransferase | ATP + Mevalonic acid <=> ADP + H+ + 5-phosphomevalonate | cytosol_0 | 2.7.1.36 | fig|1736240.5.peg.1069 or fig|1736240.5.peg.1869 | -
rxn08756_c0: isopentenyl diphosphate NAD plus oxidoreductase | NADH + H+ + 1-Hydroxy-2-methyl-2-butenyl 4-diphosphate => H2O + NAD + Isopentenyldiphosphate | cytosol_0 | 1.17.1.2 | fig|1736240.5.peg.3384 | -
rxn03907_c0: CTP: 2-C-Methyl-D-erythritol 4-phosphate cytidylyltransferase | CTP + 2-C-methyl-D-erythritol4-phosphate <=> PPi + 4--cytidine5-diphospho-2-C-methyl-D-erythritol | cytosol_0 | 2.7.7.60 | fig|1736240.5.peg.3482 | -
rxn03908_c0: ATP 4 Cytidine 5 diphospho 2 C methyl D erythritol 2 phosphotransferase | ATP + 4--cytidine5-diphospho-2-C-methyl-D-erythritol <=> ADP + H+ + 2-phospho-4--cytidine5-diphospho-2-C-methyl-D-erythritol | cytosol_0 | 2.7.1.148 | fig|1736240.5.peg.2360 | -
rxn03910_c0: 2 Phospho 4 cytidine 5 diphospho 2 C methyl D erythritol CMP lyase cyclizing | 2-phospho-4--cytidine5-diphospho-2-C-methyl-D-erythritol <=> CMP + 2-C-methyl-D-erythritol2-4-cyclodiphosphate | cytosol_0 | 4.6.1.12 | fig|1736240.5.peg.3481 or fig|1736240.5.peg.2028 | -
rxn04113_c0: isopentenyl-diphosphate:NAD(P)+ oxidoreductase | NADPH + H+ + 1-Hydroxy-2-methyl-2-butenyl 4-diphosphate => H2O + NADP + Isopentenyldiphosphate | cytosol_0 | 1.17.1.2 | fig|1736240.5.peg.3384 | -

Genes: fig|1736240.5.peg.3384, fig|1736240.5.peg.892, fig|1736240.5.peg.2286, fig|1736240.5.peg.3621, fig|1736240.5.peg.3627, fig|1736240.5.peg.1033, fig|1736240.5.peg.3481, fig|1736240.5.peg.2028, fig|1736240.5.peg.2360, fig|1736240.5.peg.1069, fig|1736240.5.peg.1869, fig|1736240.5.peg.3482, fig|1736240.5.peg.1035